A KEGG organism pathway
Organism: Chryseobacterium sp. 3008163 (Prokaryotes > Bacteria > Bacteroidota > Chryseobacterium)
Derived from the reference map by orthology, which does not show that the pathway is active here.
Only part of this genome's gene assignments is listed here.

Reaction sequence 1:
(1) L-Ornithine <=> L-Glutamate 5-semialdehyde. L-Ornithine + 2-Oxoglutarate <=> L-Glutamate 5-semialdehyde + L-Glutamate (R00667, EC 2.6.1.13). Catalysed by ornithine--oxo-acid transaminase: rocD (EAG08_13585).
(2) L-Glutamate 5-semialdehyde <=> (S)-1-Pyrroline-5-carboxylate. L-Glutamate 5-semialdehyde <=> (S)-1-Pyrroline-5-carboxylate + H2O (R03314). Non-enzymatic.
(3) (S)-1-Pyrroline-5-carboxylate <=> L-Proline. L-Proline + NAD+ <=> (S)-1-Pyrroline-5-carboxylate + NADH + H+ (R01248, EC 1.5.1.2). Catalysed by pyrroline-5-carboxylate reductase: EAG08_14905. Alternatively: L-Proline + NADP+ <=> (S)-1-Pyrroline-5-carboxylate + NADPH + H+ (R01251, EC 1.5.1.2). Catalysed by pyrroline-5-carboxylate reductase: EAG08_14905.
(4) L-Proline => (S)-1-Pyrroline-5-carboxylate. L-Proline + Quinone <=> (S)-1-Pyrroline-5-carboxylate + Hydroquinone (R01253, EC 1.5.5.2). Catalysed by proline dehydrogenase: EAG08_19800.

Reaction sequence 2 (genes listed for only part of it):
(1) L-Arginine => Agmatine. L-Arginine <=> Agmatine + CO2 (R00566, EC 4.1.1.19). Catalysed by arginine decarboxylase: EAG08_05880.
(2) Agmatine => Putrescine. Agmatine + H2O <=> Putrescine + Urea (R01157, EC 3.5.3.11). Catalysed by agmatinase: speB (EAG08_05860).
(3) New starting compound: S-Adenosyl-L-methionine => S-Adenosylmethioninamine. Reaction R00178.
(4) S-Adenosylmethioninamine + Putrescine => Spermidine. Reaction R01920.

Further reactions:
N4-Acetylaminobutanal => 4-Acetamidobutanoate. N4-Acetylaminobutanal + NAD+ + H2O <=> 4-Acetamidobutanoate + NADH + H+ (R05050, EC 1.2.1.3). Catalysed by aldehyde dehydrogenase (NAD+): EAG08_19545.
L-Glutamate 5-semialdehyde => L-Glutamate. L-Glutamate 5-semialdehyde + NADP+ + H2O <=> L-Glutamate + NADPH + H+ (R13148, EC 1.2.1.88). Catalysed by 1-pyrroline-5-carboxylate dehydrogenase: pruA (EAG08_05140).
4-Aminobutyraldehyde => 4-Aminobutanoate. 4-Aminobutyraldehyde + NADP+ + H2O <=> 4-Aminobutanoate + NADPH + H+ (R01986, EC 1.2.1.3). Catalysed by aldehyde dehydrogenase (NAD+): EAG08_19545.
4-Aminobutyraldehyde => 4-Aminobutanoate. 4-Aminobutyraldehyde + NAD+ + H2O <=> 4-Aminobutanoate + NADH + H+ (R02549, EC 1.2.1.3). Catalysed by aldehyde dehydrogenase (NAD+): EAG08_19545.
L-Glutamate 5-semialdehyde => L-Glutamate. L-Glutamate 5-semialdehyde + NAD+ + H2O <=> L-Glutamate + NADH + H+ (R00245, EC 1.2.1.88). Catalysed by 1-pyrroline-5-carboxylate dehydrogenase: pruA.
(S)-1-Pyrroline-5-carboxylate => L-Glutamate. (S)-1-Pyrroline-5-carboxylate + NAD+ + 2 H2O <=> L-Glutamate + NADH + H+ (R00707, EC 1.2.1.88). Catalysed by 1-pyrroline-5-carboxylate dehydrogenase: pruA.
L-1-Pyrroline-3-hydroxy-5-carboxylate => Hydroxyproline. Hydroxyproline + NAD+ <=> L-1-Pyrroline-3-hydroxy-5-carboxylate + NADH + H+ (R03291, EC 1.5.1.2). Catalysed by pyrroline-5-carboxylate reductase: EAG08_14905.
L-1-Pyrroline-3-hydroxy-5-carboxylate => Hydroxyproline. Hydroxyproline + NADP+ <=> L-1-Pyrroline-3-hydroxy-5-carboxylate + NADPH + H+ (R03293, EC 1.5.1.2). Catalysed by pyrroline-5-carboxylate reductase: EAG08_14905.
L-4-Hydroxyglutamate semialdehyde => L-erythro-4-Hydroxyglutamate. L-erythro-4-Hydroxyglutamate + NADH + H+ <=> L-4-Hydroxyglutamate semialdehyde + NAD+ + H2O (R05051, EC 1.2.1.88). Catalysed by 1-pyrroline-5-carboxylate dehydrogenase: pruA.
L-erythro-4-Hydroxyglutamate => (4R)-4-Hydroxy-2-oxoglutarate. L-erythro-4-Hydroxyglutamate + 2-Oxoglutarate <=> (4R)-4-Hydroxy-2-oxoglutarate + L-Glutamate (R05052, EC 2.6.1.1). Catalysed by aspartate aminotransferase: EAG08_14920, EAG08_19975, EAG08_20455.
L-1-Pyrroline-3-hydroxy-5-carboxylate => L-erythro-4-Hydroxyglutamate. L-1-Pyrroline-3-hydroxy-5-carboxylate + NAD+ + 2 H2O <=> L-erythro-4-Hydroxyglutamate + NADH + H+ (R04444, EC 1.2.1.88). Catalysed by 1-pyrroline-5-carboxylate dehydrogenase: pruA.
L-1-Pyrroline-3-hydroxy-5-carboxylate => L-erythro-4-Hydroxyglutamate. L-1-Pyrroline-3-hydroxy-5-carboxylate + NADP+ + 2 H2O <=> L-erythro-4-Hydroxyglutamate + NADPH + H+ (R04445, EC 1.2.1.88). Catalysed by 1-pyrroline-5-carboxylate dehydrogenase: pruA.
Peptide => L-Proline. Peptide + H2O <=> L-Proline + Peptide (R00135, EC 3.4.11.5). Catalysed by proline iminopeptidase: EAG08_18110, EAG08_20940.

This pathway is Arginine and proline metabolism - Chryseobacterium sp. 3008163.
KEGG pathway chrs00330
Class: Metabolism > Amino acid metabolism

Modules complete in this genome:
Proline degradation, proline => glutamate (M00970)
Proline metabolism (M00972)
